One subsystem of Lactobacillus gallinarum strain HFD4 (Tjmoutinho/Lactobacillus), a genome-scale metabolic model of Lactobacillus gallinarum: 10 reactions and 11 genes.
The model file names no subsystems; reactions are grouped by the subsystem or pathway that their identifiers have in BiGG, VMH, KEGG or MetaCyc, so a group may be only a fragment of its pathway.

1. acetyl-CoA:L-serine O-acetyltransferase, EC 2.3.1.30
   Acetyl-CoA + L-Serine -> CoA + O-Acetyl-L-serine  (cytosol)
   Genes: 52242_._4_._peg_._1017

2. O3-acetyl-L-serine:hydrogen-sulfide 2-amino-2-carboxyethyltransferase, EC 2.5.1.47, 2.5.1.65
   H2S + O-Acetyl-L-serine -> Acetate + L-Cysteine  (cytosol)
   Genes: 52242_._4_._peg_._2229

3. L-Cysteine hydrogen-sulfide-lyase (deaminating; pyruvate-forming), EC 4.1.99.1, 4.4.1.1, 4.4.1.28
   H2O + L-Cysteine -> NH3 + Pyruvate + H+ + H2S  (cytosol)
   Genes: 52242_._4_._peg_._1018

4. Methylthioadenosine methylthioribohydrolase, EC 3.2.2.16, 3.2.2.9
   H2O + 5-Methylthioadenosine <-> Adenine + 5-Methylthio-D-ribose  (cytosol)
   Genes: 52242_._4_._peg_._1574 and 52242_._4_._peg_._1574

5. S-Adenosyl-L-homocysteine homocysteinylribohydrolase, EC 3.2.2.9
   H2O + S-Adenosyl-homocysteine <-> Adenine + S-Ribosylhomocysteine  (cytosol)
   Genes: 52242_._4_._peg_._1574 and 52242_._4_._peg_._1574

6. 5-Methyltetrahydropteroyltri-L-glutamate:L-homocysteine S-methyltransferase, EC 2.1.1.14
   Homocysteine + 5-Methyltetrahydropteroyltri-L-glutamate <-> L-Methionine + Tetrahydropteroyltri-L-glutamate  (cytosol)
   Genes: 52242_._4_._peg_._1054

7. S-Adenosyl-L-methionine:L-homocysteine S-methyltransferase, EC 2.1.1.10
   S-Adenosyl-L-methionine + Homocysteine <-> S-Adenosyl-homocysteine + L-Methionine + H+  (cytosol)
   Genes: 52242_._4_._peg_._1921

8. ATP:L-methionine S-adenosyltransferase, EC 2.5.1.6
   H2O + ATP + L-Methionine -> Phosphate + PPi + S-Adenosyl-L-methionine + H+  (cytosol)
   Genes: 52242_._4_._peg_._100

9. 3-Mercaptolactate:NAD+ oxidoreductase, EC 1.1.1.27
   NAD + 3-Mercaptolactate <-> NADH + H+ + Mercaptopyruvate  (cytosol)
   Genes: 52242_._4_._peg_._1657 or 52242_._4_._peg_._2544 or 52242_._4_._peg_._323

10. Succinyl-CoA:L-homoserine O-succinyltransferase, EC 2.3.1.46
   Succinyl-CoA + L-Homoserine -> CoA + O-Succinyl-L-homoserine  (cytosol)
   Genes: 52242_._4_._peg_._2228

Subsystem: Cysteine and methionine metabolism